Cardiolipin Biosynthesis CL(18:2(9Z,12Z)/18:4(6Z,9Z,12Z,15Z)/20:5(5Z,8Z,11Z,14Z,17Z)/22:5(4Z,7Z,10Z,13Z,16Z)) (SMP0217875)

Organism: Homo sapiens
Category: Metabolic

Description
Cardiolipin (CL) is an important component of the inner mitochondrial membrane where it constitutes about 20% of the total lipid composition. It is essential for the optimal function of numerous enzymes that are involved in mitochondrial energy metabolism (Wikipedia). Cardiolipin biosynthesis occurs mainly in the mitochondria, but there also exists an alternative synthesis route for CDP-diacylglycerol that takes place in the endoplasmic reticulum. This second route may supplement this pathway. All membrane-localized enzymes are coloured dark green in the image. First, dihydroxyacetone phosphate (or glycerone phosphate) from glycolysis is used by the cytosolic enzyme glycerol-3-phosphate dehydrogenase [NAD(+)] to synthesize sn-glycerol 3-phosphate. Second, the mitochondrial outer membrane enzyme glycerol-3-phosphate acyltransferase esterifies an acyl-group to the sn-1 position of sn-glycerol 3-phosphate to form 1-acyl-sn-glycerol 3-phosphate (lysophosphatidic acid or LPA). Third, the enzyme 1-acyl-sn-glycerol-3-phosphate acyltransferase converts LPA into phosphatidic acid (PA or 1,2-diacyl-sn-glycerol 3-phosphate) by esterifying an acyl-group to the sn-2 position of the glycerol backbone. PA is then transferred to the inner mitochondrial membrane to continue cardiolipin synthesis. Fourth, magnesium-dependent phosphatidate cytidylyltransferase catalyzes the conversion of PA into CDP-diacylglycerol. Fifth, CDP-diacylglycerol--glycerol-3-phosphate 3-phosphatidyltransferase synthesizes phosphatidylglycerophosphate (PGP). Sixth, phosphatidylglycerophosphatase and protein-tyrosine phosphatase dephosphorylates PGP to form phosphatidylglycerol (PG). Last, cardiolipin synthase catalyzes the synthesis of cardiolipin by transferring a phosphatidyl group from a second CDP-diacylglycerol to PG. It requires a divalent metal cation cofactor.

References
PMID 16678169, PMID 21173190, PMID 22409430, PMID 18238778, PMID 16460752, PMID 24549054, PMID 7772607, PMID 14702039, PMID 17974005